# Metabolic pathways - Riemerella columbina (part 1 of 4)
KEGG pathway rcl01100
Organism: Riemerella columbina (Prokaryotes > Bacteria > Bacteroidota > Riemerella)
Derived from the reference map by orthology, which does not show that the pathway is active here.
Class: Pathway map

## Fatty acid biosynthesis, elongation (module M00083, complete in this genome)
Step 1: Acetyl-[acyl-carrier protein] + Malonyl-[acyl-carrier protein] <=> Acetoacetyl-[acp]. Acetyl-[acyl-carrier protein] + Malonyl-[acyl-carrier protein] <=> Acetoacetyl-[acp] + CO2 + Acyl-carrier protein (R04355, EC 2.3.1.179). Catalysed by 3-oxoacyl-[acyl-carrier-protein] synthase II: fabF (NYR17_08505).
Step 2: Acetoacetyl-[acp] <=> (3R)-3-Hydroxybutanoyl-[acyl-carrier protein]. (3R)-3-Hydroxybutanoyl-[acyl-carrier protein] + NADP+ <=> Acetoacetyl-[acp] + NADPH + H+ (R04533, EC 1.1.1.100). Catalysed by 3-oxoacyl-[acyl-carrier protein] reductase: fabG (NYR17_00870).
Step 3: (3R)-3-Hydroxybutanoyl-[acyl-carrier protein] <=> But-2-enoyl-[acyl-carrier protein]. (3R)-3-Hydroxybutanoyl-[acyl-carrier protein] <=> But-2-enoyl-[acyl-carrier protein] + H2O (R04428, EC 4.2.1.59). Catalysed by UDP-3-O-[3-hydroxymyristoyl] N-acetylglucosamine deacetylase / 3-hydroxyacyl-[acyl-carrier-protein] dehydratase: NYR17_06815.
Step 4: But-2-enoyl-[acyl-carrier protein] <=> Butyryl-[acp]. Butyryl-[acp] + NAD+ <=> But-2-enoyl-[acyl-carrier protein] + NADH + H+ (R04429, EC 1.3.1.9). Catalysed by enoyl-[acyl-carrier protein] reductase I: NYR17_05195; enoyl-[acyl-carrier protein] reductase II: NYR17_03790. Alternatively: Butyryl-[acp] + NADP+ <=> But-2-enoyl-[acyl-carrier protein] + NADPH + H+ (R04430, EC 1.3.1.10). Catalysed by enoyl-[acyl-carrier protein] reductase I: NYR17_05195.
Step 5: Butyryl-[acp] + Malonyl-[acyl-carrier protein] <=> 3-Oxohexanoyl-[acp]. Butyryl-[acp] + Malonyl-[acyl-carrier protein] <=> 3-Oxohexanoyl-[acp] + CO2 + Acyl-carrier protein (R04952, EC 2.3.1.179). Catalysed by 3-oxoacyl-[acyl-carrier-protein] synthase II: fabF.
Step 6: 3-Oxohexanoyl-[acp] <=> (3R)-3-Hydroxyhexanoyl-[acyl-carrier protein]. (3R)-3-Hydroxyhexanoyl-[acyl-carrier protein] + NADP+ <=> 3-Oxohexanoyl-[acp] + NADPH + H+ (R04953, EC 1.1.1.100). Catalysed by 3-oxoacyl-[acyl-carrier protein] reductase: fabG.
Step 7: (3R)-3-Hydroxyhexanoyl-[acyl-carrier protein] <=> trans-Hex-2-enoyl-[acp]. (3R)-3-Hydroxyhexanoyl-[acyl-carrier protein] <=> trans-Hex-2-enoyl-[acp] + H2O (R04954, EC 4.2.1.59). Catalysed by UDP-3-O-[3-hydroxymyristoyl] N-acetylglucosamine deacetylase / 3-hydroxyacyl-[acyl-carrier-protein] dehydratase: NYR17_06815.
Step 8: trans-Hex-2-enoyl-[acp] <=> Hexanoyl-[acp]. Hexanoyl-[acp] + NAD+ <=> trans-Hex-2-enoyl-[acp] + NADH + H+ (R04955, EC 1.3.1.9). Catalysed by enoyl-[acyl-carrier protein] reductase I: NYR17_05195; enoyl-[acyl-carrier protein] reductase II: NYR17_03790. Alternatively: Hexanoyl-[acp] + NADP+ <=> trans-Hex-2-enoyl-[acp] + NADPH + H+ (R04956, EC 1.3.1.10). Catalysed by enoyl-[acyl-carrier protein] reductase I: NYR17_05195.
Step 9: Hexanoyl-[acp] + Malonyl-[acyl-carrier protein] <=> 3-Oxooctanoyl-[acp]. Hexanoyl-[acp] + Malonyl-[acyl-carrier protein] <=> 3-Oxooctanoyl-[acp] + CO2 + Acyl-carrier protein (R04957, EC 2.3.1.179). Catalysed by 3-oxoacyl-[acyl-carrier-protein] synthase II: fabF.
Step 10: 3-Oxooctanoyl-[acp] <=> (3R)-3-Hydroxyoctanoyl-[acyl-carrier protein]. (3R)-3-Hydroxyoctanoyl-[acyl-carrier protein] + NADP+ <=> 3-Oxooctanoyl-[acp] + NADPH + H+ (R04536, EC 1.1.1.100). Catalysed by 3-oxoacyl-[acyl-carrier protein] reductase: fabG.
Step 11: (3R)-3-Hydroxyoctanoyl-[acyl-carrier protein] <=> trans-Oct-2-enoyl-[acp]. (3R)-3-Hydroxyoctanoyl-[acyl-carrier protein] <=> trans-Oct-2-enoyl-[acp] + H2O (R04537, EC 4.2.1.59). Catalysed by UDP-3-O-[3-hydroxymyristoyl] N-acetylglucosamine deacetylase / 3-hydroxyacyl-[acyl-carrier-protein] dehydratase: NYR17_06815.
Step 12: trans-Oct-2-enoyl-[acp] <=> Octanoyl-[acp]. Octanoyl-[acp] + NAD+ <=> trans-Oct-2-enoyl-[acp] + NADH + H+ (R04958, EC 1.3.1.9). Catalysed by enoyl-[acyl-carrier protein] reductase I: NYR17_05195; enoyl-[acyl-carrier protein] reductase II: NYR17_03790. Alternatively: Octanoyl-[acp] + NADP+ <=> trans-Oct-2-enoyl-[acp] + NADPH + H+ (R04959, EC 1.3.1.10). Catalysed by enoyl-[acyl-carrier protein] reductase I: NYR17_05195.
Step 13: Octanoyl-[acp] + Malonyl-[acyl-carrier protein] <=> 3-Oxodecanoyl-[acp]. Octanoyl-[acp] + Malonyl-[acyl-carrier protein] <=> 3-Oxodecanoyl-[acp] + CO2 + Acyl-carrier protein (R04960, EC 2.3.1.179). Catalysed by 3-oxoacyl-[acyl-carrier-protein] synthase II: fabF.
Step 14: 3-Oxodecanoyl-[acp] <=> (3R)-3-Hydroxydecanoyl-[acyl-carrier protein]. (3R)-3-Hydroxydecanoyl-[acyl-carrier protein] + NADP+ <=> 3-Oxodecanoyl-[acp] + NADPH (R04534, EC 1.1.1.100). Catalysed by 3-oxoacyl-[acyl-carrier protein] reductase: fabG.
Step 15: (3R)-3-Hydroxydecanoyl-[acyl-carrier protein] <=> trans-Dec-2-enoyl-[acp]. (3R)-3-Hydroxydecanoyl-[acyl-carrier protein] <=> trans-Dec-2-enoyl-[acp] + H2O (R04535, EC 4.2.1.59). Catalysed by UDP-3-O-[3-hydroxymyristoyl] N-acetylglucosamine deacetylase / 3-hydroxyacyl-[acyl-carrier-protein] dehydratase: NYR17_06815.
Step 16: trans-Dec-2-enoyl-[acp] <=> Decanoyl-[acp]. Decanoyl-[acp] + NAD+ <=> trans-Dec-2-enoyl-[acp] + NADH + H+ (R04961, EC 1.3.1.9). Catalysed by enoyl-[acyl-carrier protein] reductase I: NYR17_05195; enoyl-[acyl-carrier protein] reductase II: NYR17_03790. Alternatively: Decanoyl-[acp] + NADP+ <=> trans-Dec-2-enoyl-[acp] + NADPH + H+ (R04962, EC 1.3.1.10). Catalysed by enoyl-[acyl-carrier protein] reductase I: NYR17_05195.
Step 17: Decanoyl-[acp] + Malonyl-[acyl-carrier protein] <=> 3-Oxododecanoyl-[acp]. Decanoyl-[acp] + Malonyl-[acyl-carrier protein] <=> 3-Oxododecanoyl-[acp] + CO2 + Acyl-carrier protein (R04963, EC 2.3.1.179). Catalysed by 3-oxoacyl-[acyl-carrier-protein] synthase II: fabF.
Step 18: 3-Oxododecanoyl-[acp] <=> (3R)-3-Hydroxydodecanoyl-[acyl-carrier protein]. (3R)-3-Hydroxydodecanoyl-[acyl-carrier protein] + NADP+ <=> 3-Oxododecanoyl-[acp] + NADPH + H+ (R04964, EC 1.1.1.100). Catalysed by 3-oxoacyl-[acyl-carrier protein] reductase: fabG.
Step 19: (3R)-3-Hydroxydodecanoyl-[acyl-carrier protein] <=> trans-Dodec-2-enoyl-[acp]. (3R)-3-Hydroxydodecanoyl-[acyl-carrier protein] <=> trans-Dodec-2-enoyl-[acp] + H2O (R04965, EC 4.2.1.59). Catalysed by UDP-3-O-[3-hydroxymyristoyl] N-acetylglucosamine deacetylase / 3-hydroxyacyl-[acyl-carrier-protein] dehydratase: NYR17_06815.
Step 20: trans-Dodec-2-enoyl-[acp] <=> Dodecanoyl-[acyl-carrier protein]. Dodecanoyl-[acyl-carrier protein] + NAD+ <=> trans-Dodec-2-enoyl-[acp] + NADH + H+ (R04724, EC 1.3.1.9). Catalysed by enoyl-[acyl-carrier protein] reductase I: NYR17_05195; enoyl-[acyl-carrier protein] reductase II: NYR17_03790. Alternatively: Dodecanoyl-[acyl-carrier protein] + NADP+ <=> trans-Dodec-2-enoyl-[acp] + NADPH + H+ (R04725, EC 1.3.1.10). Catalysed by enoyl-[acyl-carrier protein] reductase I: NYR17_05195.
Step 21: Dodecanoyl-[acyl-carrier protein] + Malonyl-[acyl-carrier protein] <=> 3-Oxotetradecanoyl-[acp]. Dodecanoyl-[acyl-carrier protein] + Malonyl-[acyl-carrier protein] <=> 3-Oxotetradecanoyl-[acp] + CO2 + Acyl-carrier protein (R04726, EC 2.3.1.179). Catalysed by 3-oxoacyl-[acyl-carrier-protein] synthase II: fabF.
Step 22: 3-Oxotetradecanoyl-[acp] <=> (3R)-3-Hydroxytetradecanoyl-[acyl-carrier protein]. (3R)-3-Hydroxytetradecanoyl-[acyl-carrier protein] + NADP+ <=> 3-Oxotetradecanoyl-[acp] + NADPH + H+ (R04566, EC 1.1.1.100). Catalysed by 3-oxoacyl-[acyl-carrier protein] reductase: fabG.
Step 23: (3R)-3-Hydroxytetradecanoyl-[acyl-carrier protein] <=> trans-Tetradec-2-enoyl-[acp]. (3R)-3-Hydroxytetradecanoyl-[acyl-carrier protein] <=> trans-Tetradec-2-enoyl-[acp] + H2O (R04568, EC 4.2.1.59). Catalysed by UDP-3-O-[3-hydroxymyristoyl] N-acetylglucosamine deacetylase / 3-hydroxyacyl-[acyl-carrier-protein] dehydratase: NYR17_06815.
Step 24: trans-Tetradec-2-enoyl-[acp] <=> Tetradecanoyl-[acp]. Tetradecanoyl-[acp] + NAD+ <=> trans-Tetradec-2-enoyl-[acp] + NADH + H+ (R04966, EC 1.3.1.9). Catalysed by enoyl-[acyl-carrier protein] reductase I: NYR17_05195; enoyl-[acyl-carrier protein] reductase II: NYR17_03790. Alternatively: Tetradecanoyl-[acp] + NADP+ <=> trans-Tetradec-2-enoyl-[acp] + NADPH + H+ (R04967, EC 1.3.1.10). Catalysed by enoyl-[acyl-carrier protein] reductase I: NYR17_05195.
Step 25: Tetradecanoyl-[acp] + Malonyl-[acyl-carrier protein] <=> 3-Oxohexadecanoyl-[acp]. Tetradecanoyl-[acp] + Malonyl-[acyl-carrier protein] <=> 3-Oxohexadecanoyl-[acp] + CO2 + Acyl-carrier protein (R04968, EC 2.3.1.179). Catalysed by 3-oxoacyl-[acyl-carrier-protein] synthase II: fabF.
Step 26: 3-Oxohexadecanoyl-[acp] <=> (3R)-3-Hydroxypalmitoyl-[acyl-carrier protein]. (3R)-3-Hydroxypalmitoyl-[acyl-carrier protein] + NADP+ <=> 3-Oxohexadecanoyl-[acp] + NADPH + H+ (R04543, EC 1.1.1.100). Catalysed by 3-oxoacyl-[acyl-carrier protein] reductase: fabG.
Step 27: (3R)-3-Hydroxypalmitoyl-[acyl-carrier protein] <=> trans-Hexadec-2-enoyl-[acp]. (3R)-3-Hydroxypalmitoyl-[acyl-carrier protein] <=> trans-Hexadec-2-enoyl-[acp] + H2O (R04544, EC 4.2.1.59). Catalysed by UDP-3-O-[3-hydroxymyristoyl] N-acetylglucosamine deacetylase / 3-hydroxyacyl-[acyl-carrier-protein] dehydratase: NYR17_06815.
Step 28: trans-Hexadec-2-enoyl-[acp] <=> Hexadecanoyl-[acp]. Hexadecanoyl-[acp] + NAD+ <=> trans-Hexadec-2-enoyl-[acp] + NADH + H+ (R04969, EC 1.3.1.9). Catalysed by enoyl-[acyl-carrier protein] reductase I: NYR17_05195; enoyl-[acyl-carrier protein] reductase II: NYR17_03790. Alternatively: Hexadecanoyl-[acp] + NADP+ <=> trans-Hexadec-2-enoyl-[acp] + NADPH + H+ (R04970, EC 1.3.1.10). Catalysed by enoyl-[acyl-carrier protein] reductase I: NYR17_05195.

## Tetrahydrofolate biosynthesis, GTP => THF (module M00126, complete in this genome)
Step 1: GTP <=> Formamidopyrimidine nucleoside triphosphate. GTP + H2O <=> Formamidopyrimidine nucleoside triphosphate (R00428, EC 3.5.4.16). Catalysed by GTP cyclohydrolase IA: folE (NYR17_08515).
Step 2: Formamidopyrimidine nucleoside triphosphate <=> 2,5-Diaminopyrimidine nucleoside triphosphate. Formamidopyrimidine nucleoside triphosphate + H2O <=> 2,5-Diaminopyrimidine nucleoside triphosphate + Formate (R05046, EC 3.5.4.16). Catalysed by GTP cyclohydrolase IA: folE.
Step 3: 2,5-Diaminopyrimidine nucleoside triphosphate <=> 2,5-Diamino-6-(5'-triphosphoryl-3',4'-trihydroxy-2'-oxopentyl)-amino-4-oxopyrimidine (R05048, EC 3.5.4.16). Catalysed by GTP cyclohydrolase IA: folE.
Step 4: 2,5-Diamino-6-(5'-triphosphoryl-3',4'-trihydroxy-2'-oxopentyl)-amino-4-oxopyrimidine <=> 7,8-Dihydroneopterin 3'-triphosphate. 7,8-Dihydroneopterin 3'-triphosphate + H2O <=> 2,5-Diamino-6-(5'-triphosphoryl-3',4'-trihydroxy-2'-oxopentyl)-amino-4-oxopyrimidine (R04639, EC 3.5.4.16). Catalysed by GTP cyclohydrolase IA: folE.
Step 5: 7,8-Dihydroneopterin 3'-triphosphate <=> Dihydroneopterin phosphate. Reaction R04638. No gene is listed for this step.
Step 6: Dihydroneopterin phosphate <=> 7,8-Dihydroneopterin. Reaction R04621. No gene is listed for this step.
  Alternative to steps 5-6: 7,8-Dihydroneopterin 3'-triphosphate <=> 7,8-Dihydroneopterin. 7,8-Dihydroneopterin 3'-triphosphate + 3 H2O <=> 7,8-Dihydroneopterin + 3 Orthophosphate (R04620, EC 3.1.3.1). Catalysed by alkaline phosphatase: NYR17_03300.
Step 7: 7,8-Dihydroneopterin <=> 6-(Hydroxymethyl)-7,8-dihydropterin. 7,8-Dihydroneopterin <=> Glycolaldehyde + 6-(Hydroxymethyl)-7,8-dihydropterin (R03504, EC 4.1.2.25). Catalysed by 7,8-dihydroneopterin aldolase/epimerase/oxygenase: folB (NYR17_08215).
Step 8: 6-(Hydroxymethyl)-7,8-dihydropterin <=> 6-Hydroxymethyl-7,8-dihydropterin diphosphate. ATP + 6-(Hydroxymethyl)-7,8-dihydropterin <=> AMP + 6-Hydroxymethyl-7,8-dihydropterin diphosphate (R03503, EC 2.7.6.3). Catalysed by 2-amino-4-hydroxy-6-hydroxymethyldihydropteridine diphosphokinase: folK (NYR17_06620).
Step 9: From the product of step 7: 6-(Hydroxymethyl)-7,8-dihydropterin <=> Dihydropteroate. 6-(Hydroxymethyl)-7,8-dihydropterin + 4-Aminobenzoate <=> Dihydropteroate + H2O (R03066, EC 2.5.1.15). Catalysed by dihydropteroate synthase: folP (NYR17_07495).
Step 10: From the product of step 8: 6-Hydroxymethyl-7,8-dihydropterin diphosphate <=> Dihydropteroate. 6-Hydroxymethyl-7,8-dihydropterin diphosphate + 4-Aminobenzoate <=> Diphosphate + Dihydropteroate (R03067, EC 2.5.1.15). Catalysed by dihydropteroate synthase: folP.
Step 11: Dihydropteroate <=> Dihydrofolate. ATP + Dihydropteroate + L-Glutamate <=> ADP + Orthophosphate + Dihydrofolate (R02237, EC 6.3.2.12, 6.3.2.17). Catalysed by dihydrofolate synthase / folylpolyglutamate synthase: NYR17_01530.
Step 12: Dihydrofolate <=> Tetrahydrofolate. Tetrahydrofolate + NAD+ <=> Dihydrofolate + NADH + H+ (R00936, EC 1.5.1.3). Catalysed by dihydrofolate reductase: NYR17_04265, NYR17_08340. Alternatively: Tetrahydrofolate + NADP+ <=> Dihydrofolate + NADPH + H+ (R00939, EC 1.5.1.3). Catalysed by dihydrofolate reductase: NYR17_04265, NYR17_08340.

## Citrate cycle (TCA cycle, Krebs cycle) (module M00009, complete in this genome)
Step 1: Acetyl-CoA + Oxaloacetate <=> Citrate. Citrate + CoA <=> Acetyl-CoA + H2O + Oxaloacetate (R00351, EC 2.3.3.1). Catalysed by citrate synthase: NYR17_02055.
Step 2: Citrate <=> Isocitrate. Citrate <=> cis-Aconitate + H2O (R01325, EC 4.2.1.3). Catalysed by aconitate hydratase: NYR17_02120. Then: Isocitrate <=> cis-Aconitate + H2O (R01900, EC 4.2.1.3). Catalysed by aconitate hydratase: NYR17_02120. Alternatively: Citrate <=> Isocitrate (R01324, EC 4.2.1.3). Catalysed by aconitate hydratase: NYR17_02120.
Step 3: Isocitrate <=> 2-Oxoglutarate. Isocitrate + NADP+ <=> Oxalosuccinate + NADPH + H+ (R01899, EC 1.1.1.42). Catalysed by isocitrate dehydrogenase: NYR17_07960. Then: Oxalosuccinate <=> 2-Oxoglutarate + CO2 (R00268, EC 1.1.1.42). Catalysed by isocitrate dehydrogenase: NYR17_07960. Alternatively: Isocitrate + NADP+ <=> 2-Oxoglutarate + CO2 + NADPH + H+ (R00267, EC 1.1.1.42). Catalysed by isocitrate dehydrogenase: NYR17_07960.
Step 4: 2-Oxoglutarate + Enzyme N6-(lipoyl)lysine => [Dihydrolipoyllysine-residue succinyltransferase] S-succinyldihydrolipoyllysine. 2-Oxoglutarate + Thiamin diphosphate <=> 3-Carboxy-1-hydroxypropyl-ThPP + CO2 (R00621, EC 1.2.4.2). Catalysed by 2-oxoglutarate dehydrogenase E1 component: NYR17_03845. Then: 3-Carboxy-1-hydroxypropyl-ThPP + Enzyme N6-(lipoyl)lysine <=> [Dihydrolipoyllysine-residue succinyltransferase] S-succinyldihydrolipoyllysine + Thiamin diphosphate (R03316, EC 1.2.4.2). Catalysed by 2-oxoglutarate dehydrogenase E1 component: NYR17_03845. Alternatively: 2-Oxoglutarate + Enzyme N6-(lipoyl)lysine <=> [Dihydrolipoyllysine-residue succinyltransferase] S-succinyldihydrolipoyllysine + CO2 (R01700, EC 1.2.4.2). Catalysed by 2-oxoglutarate dehydrogenase E1 component: NYR17_03845.
Step 5: [Dihydrolipoyllysine-residue succinyltransferase] S-succinyldihydrolipoyllysine => Succinyl-CoA + Enzyme N6-(dihydrolipoyl)lysine. Succinyl-CoA + Enzyme N6-(dihydrolipoyl)lysine <=> CoA + [Dihydrolipoyllysine-residue succinyltransferase] S-succinyldihydrolipoyllysine (R02570, EC 2.3.1.61). Catalysed by 2-oxoglutarate dehydrogenase E2 component (dihydrolipoamide succinyltransferase): odhB (NYR17_03855), NYR17_06225.
Step 6: Enzyme N6-(dihydrolipoyl)lysine <=> Enzyme N6-(lipoyl)lysine. Enzyme N6-(dihydrolipoyl)lysine + NAD+ <=> Enzyme N6-(lipoyl)lysine + NADH + H+ (R07618, EC 1.8.1.4). Catalysed by dihydrolipoyl dehydrogenase: lpdA (NYR17_05065), lpdA (NYR17_05190).
Step 7: Succinyl-CoA <=> Succinate. ATP + Succinate + CoA <=> ADP + Orthophosphate + Succinyl-CoA (R00405, EC 6.2.1.5). Catalysed by succinyl-CoA synthetase alpha subunit: sucD (NYR17_06790); succinyl-CoA synthetase beta subunit: sucC (NYR17_04360).
Step 8: Succinate <=> Fumarate. Quinone + Succinate <=> Hydroquinone + Fumarate (R02164, EC 1.3.5.1). Catalysed by succinate dehydrogenase flavoprotein subunit: NYR17_09115; succinate dehydrogenase iron-sulfur subunit: NYR17_09120; succinate dehydrogenase cytochrome b subunit: NYR17_09110.
Step 9: Fumarate <=> (S)-Malate. (S)-Malate <=> Fumarate + H2O (R01082, EC 4.2.1.2). Catalysed by fumarate hydratase, class I: NYR17_01285.
Step 10: (S)-Malate <=> Oxaloacetate. (S)-Malate + NAD+ <=> Oxaloacetate + NADH + H+ (R00342, EC 1.1.1.37). Catalysed by malate dehydrogenase: NYR17_07810.

## De novo purine biosynthesis, PRPP + glutamine => IMP (module M00048, complete in this genome)
Step 1: 5-Phospho-alpha-D-ribose 1-diphosphate + L-Glutamine <=> 5-Phosphoribosylamine. 5-Phosphoribosylamine + Diphosphate + L-Glutamate <=> L-Glutamine + 5-Phospho-alpha-D-ribose 1-diphosphate + H2O (R01072, EC 2.4.2.14). Catalysed by amidophosphoribosyltransferase: purF (NYR17_05425).
Step 2: 5-Phosphoribosylamine <=> 5'-Phosphoribosylglycinamide. ATP + 5-Phosphoribosylamine + Glycine <=> ADP + Orthophosphate + 5'-Phosphoribosylglycinamide (R04144, EC 6.3.4.13). Catalysed by phosphoribosylamine---glycine ligase: purD (NYR17_05380).
Step 3: 5'-Phosphoribosylglycinamide <=> 5'-Phosphoribosyl-N-formylglycinamide. 10-Formyltetrahydrofolate + 5'-Phosphoribosylglycinamide <=> Tetrahydrofolate + 5'-Phosphoribosyl-N-formylglycinamide (R04325, EC 2.1.2.2). Catalysed by phosphoribosylglycinamide formyltransferase 1: purN (NYR17_08030).
Step 4: 5'-Phosphoribosyl-N-formylglycinamide <=> 2-(Formamido)-N1-(5'-phosphoribosyl)acetamidine. ATP + 5'-Phosphoribosyl-N-formylglycinamide + L-Glutamine + H2O <=> ADP + Orthophosphate + 2-(Formamido)-N1-(5'-phosphoribosyl)acetamidine + L-Glutamate (R04463, EC 6.3.5.3). Catalysed by phosphoribosylformylglycinamidine synthase: NYR17_05415.
Step 5: 2-(Formamido)-N1-(5'-phosphoribosyl)acetamidine <=> Aminoimidazole ribotide. ATP + 2-(Formamido)-N1-(5'-phosphoribosyl)acetamidine <=> ADP + Orthophosphate + Aminoimidazole ribotide (R04208, EC 6.3.3.1). Catalysed by phosphoribosylformylglycinamidine cyclo-ligase: purM (NYR17_08035).
Step 6: Aminoimidazole ribotide <=> 5-Carboxyamino-1-(5-phospho-D-ribosyl)imidazole. ATP + Aminoimidazole ribotide + HCO3- <=> ADP + Orthophosphate + 5-Carboxyamino-1-(5-phospho-D-ribosyl)imidazole (R07404, EC 6.3.4.18). Catalysed by 5-(carboxyamino)imidazole ribonucleotide synthase: NYR17_06850.
Step 7: 5-Carboxyamino-1-(5-phospho-D-ribosyl)imidazole <=> 1-(5-Phospho-D-ribosyl)-5-amino-4-imidazolecarboxylate (R07405, EC 5.4.99.18). Catalysed by 5-(carboxyamino)imidazole ribonucleotide mutase: purE (NYR17_06855).
Step 8: 1-(5-Phospho-D-ribosyl)-5-amino-4-imidazolecarboxylate <=> 1-(5'-Phosphoribosyl)-5-amino-4-(N-succinocarboxamide)-imidazole. ATP + 1-(5-Phospho-D-ribosyl)-5-amino-4-imidazolecarboxylate + L-Aspartate <=> ADP + Orthophosphate + 1-(5'-Phosphoribosyl)-5-amino-4-(N-succinocarboxamide)-imidazole (R04591, EC 6.3.2.6). Catalysed by phosphoribosylaminoimidazole-succinocarboxamide synthase: NYR17_05420.
Step 9: 1-(5'-Phosphoribosyl)-5-amino-4-(N-succinocarboxamide)-imidazole <=> 1-(5'-Phosphoribosyl)-5-amino-4-imidazolecarboxamide. 1-(5'-Phosphoribosyl)-5-amino-4-(N-succinocarboxamide)-imidazole <=> Fumarate + 1-(5'-Phosphoribosyl)-5-amino-4-imidazolecarboxamide (R04559, EC 4.3.2.2). Catalysed by adenylosuccinate lyase: purB (NYR17_05410).
Step 10: 1-(5'-Phosphoribosyl)-5-amino-4-imidazolecarboxamide <=> 1-(5'-Phosphoribosyl)-5-formamido-4-imidazolecarboxamide. 10-Formyltetrahydrofolate + 1-(5'-Phosphoribosyl)-5-amino-4-imidazolecarboxamide <=> Tetrahydrofolate + 1-(5'-Phosphoribosyl)-5-formamido-4-imidazolecarboxamide (R04560, EC 2.1.2.3). Catalysed by phosphoribosylaminoimidazolecarboxamide formyltransferase / IMP cyclohydrolase: purH (NYR17_08020).
Step 11: 1-(5'-Phosphoribosyl)-5-formamido-4-imidazolecarboxamide <=> IMP. IMP + H2O <=> 1-(5'-Phosphoribosyl)-5-formamido-4-imidazolecarboxamide (R01127, EC 3.5.4.10). Catalysed by phosphoribosylaminoimidazolecarboxamide formyltransferase / IMP cyclohydrolase: purH.

## Glycolysis (Embden-Meyerhof pathway), glucose => pyruvate (module M00001, complete in this genome)
Step 1: alpha-D-Glucose <=> alpha-D-Glucose 6-phosphate. ATP + alpha-D-Glucose <=> ADP + alpha-D-Glucose 6-phosphate (R01786, EC 2.7.1.2). Catalysed by glucokinase: NYR17_03600; glucokinase: NYR17_01090.
Step 2: alpha-D-Glucose 6-phosphate <=> D-Fructose 6-phosphate (R13199, EC 5.3.1.9). Catalysed by glucose-6-phosphate isomerase: pgi (NYR17_09170).
Step 3: D-Fructose 6-phosphate <=> D-Fructose 1,6-bisphosphate. ATP + D-Fructose 6-phosphate <=> ADP + D-Fructose 1,6-bisphosphate (R00756, EC 2.7.1.11). Catalysed by 6-phosphofructokinase 1: pfkA (NYR17_02720).
Step 4: D-Fructose 1,6-bisphosphate <=> Glycerone phosphate + D-Glyceraldehyde 3-phosphate (R01068, EC 4.1.2.13). Catalysed by fructose-bisphosphate aldolase, class II: fbaA (NYR17_00955).
Step 5: Glycerone phosphate <=> D-Glyceraldehyde 3-phosphate. D-Glyceraldehyde 3-phosphate <=> Glycerone phosphate (R01015, EC 5.3.1.1). Catalysed by triosephosphate isomerase (TIM): tpiA (NYR17_05250).
Step 6: D-Glyceraldehyde 3-phosphate <=> 3-Phospho-D-glyceroyl phosphate. D-Glyceraldehyde 3-phosphate + Orthophosphate + NAD+ <=> 3-Phospho-D-glyceroyl phosphate + NADH + H+ (R01061, EC 1.2.1.12). Catalysed by glyceraldehyde 3-phosphate dehydrogenase (phosphorylating): gap (NYR17_02715).
Step 7: 3-Phospho-D-glyceroyl phosphate <=> 3-Phospho-D-glycerate. ATP + 3-Phospho-D-glycerate <=> ADP + 3-Phospho-D-glyceroyl phosphate (R01512, EC 2.7.2.3). Catalysed by phosphoglycerate kinase: NYR17_00680.
Step 8: 3-Phospho-D-glycerate <=> 2-Phospho-D-glycerate. 2-Phospho-D-glycerate <=> 3-Phospho-D-glycerate (R01518, EC 5.4.2.12). Catalysed by 2,3-bisphosphoglycerate-independent phosphoglycerate mutase: gpmI (NYR17_07445).
Step 9: 2-Phospho-D-glycerate <=> Phosphoenolpyruvate. 2-Phospho-D-glycerate <=> Phosphoenolpyruvate + H2O (R00658, EC 4.2.1.11). Catalysed by enolase 1/2/3: eno (NYR17_02025).
Step 10: Phosphoenolpyruvate <=> Pyruvate. ATP + Pyruvate <=> ADP + Phosphoenolpyruvate (R00200, EC 2.7.1.40). Catalysed by pyruvate kinase: pyk (NYR17_08490).

## Heme biosynthesis, plants and bacteria, glutamate => heme (module M00121, complete in this genome)
Step 1: L-Glutamate <=> L-Glutamyl-tRNA(Glu). tRNA(Glu) + L-Glutamate + ATP <=> L-Glutamyl-tRNA(Glu) + Diphosphate + AMP (R05578, EC 6.1.1.17). Catalysed by glutamyl-tRNA synthetase: gltX (NYR17_02335).
Step 2: L-Glutamyl-tRNA(Glu) <=> (S)-4-Amino-5-oxopentanoate. L-Glutamyl-tRNA(Glu) + NADPH + H+ <=> (S)-4-Amino-5-oxopentanoate + tRNA(Glu) + NADP+ (R04109, EC 1.2.1.70). Catalysed by glutamyl-tRNA reductase: hemA (NYR17_00395).
Step 3: (S)-4-Amino-5-oxopentanoate <=> 5-Aminolevulinate. 5-Aminolevulinate <=> (S)-4-Amino-5-oxopentanoate (R02272, EC 5.4.3.8). Catalysed by glutamate-1-semialdehyde 2,1-aminomutase: hemL (NYR17_03265).
Step 4: 5-Aminolevulinate <=> Porphobilinogen. 2 5-Aminolevulinate <=> Porphobilinogen + 2 H2O (R00036, EC 4.2.1.24). Catalysed by porphobilinogen synthase: hemB (NYR17_06385).
Step 5: Porphobilinogen <=> Hydroxymethylbilane. 4 Porphobilinogen + H2O <=> Hydroxymethylbilane + 4 Ammonia (R00084, EC 2.5.1.61). Catalysed by hydroxymethylbilane synthase: hemC (NYR17_00400).
Step 6: Hydroxymethylbilane <=> Uroporphyrinogen III. Hydroxymethylbilane <=> Uroporphyrinogen III + H2O (R03165, EC 4.2.1.75). Catalysed by uroporphyrinogen-III synthase: NYR17_00405, NYR17_00505.
Step 7: Uroporphyrinogen III <=> Coproporphyrinogen III. Uroporphyrinogen III <=> Coproporphyrinogen III + 4 CO2 (R03197, EC 4.1.1.37). Catalysed by uroporphyrinogen decarboxylase: hemE (NYR17_00410).
Step 8: Coproporphyrinogen III <=> Protoporphyrinogen IX. Coproporphyrinogen III + 2 S-Adenosyl-L-methionine <=> Protoporphyrinogen IX + 2 CO2 + 2 L-Methionine + 2 5'-Deoxyadenosine (R06895, EC 1.3.98.3). Catalysed by oxygen-independent coproporphyrinogen III oxidase: hemN (NYR17_07790).
Step 9: Protoporphyrinogen IX <=> Protoporphyrin. Protoporphyrinogen IX + 3 Acceptor <=> Protoporphyrin + 3 Reduced acceptor (R12605, EC 1.3.99.-). Catalysed by protoporphyrinogen IX oxidase: NYR17_07870.
Step 10: Protoporphyrin <=> Heme. Protoporphyrin + Fe2+ <=> Heme + 2 H+ (R00310, EC 4.98.1.1). Catalysed by protoporphyrin/coproporphyrin ferrochelatase: hemH (NYR17_08575).

## Deoxyribonucleotide biosynthesis, ADP/GDP/CDP/UDP => dATP/dGTP/dCTP/dUTP (module M00053, complete in this genome)
Step 1: ADP <=> dADP. dADP + Thioredoxin disulfide + H2O <=> Thioredoxin + ADP (R02017, EC 1.17.4.1). Catalysed by ribonucleoside-diphosphate reductase alpha chain: NYR17_08195; ribonucleoside-diphosphate reductase beta chain: NYR17_08190.
Step 2: dADP <=> dATP. ATP + dADP <=> ADP + dATP (R01137, EC 2.7.4.6). Catalysed by nucleoside-diphosphate kinase: NYR17_07030.
Step 3: New starting compound: GDP <=> dGDP. dGDP + Thioredoxin disulfide + H2O <=> GDP + Thioredoxin (R02019, EC 1.17.4.1). Catalysed by ribonucleoside-diphosphate reductase alpha chain: NYR17_08195; ribonucleoside-diphosphate reductase beta chain: NYR17_08190.
Step 4: dGDP <=> dGTP. ATP + dGDP <=> ADP + dGTP (R01857, EC 2.7.4.6). Catalysed by nucleoside-diphosphate kinase: NYR17_07030.
Step 5: New starting compound: CDP <=> dCDP. dCDP + Thioredoxin disulfide + H2O <=> Thioredoxin + CDP (R02024, EC 1.17.4.1). Catalysed by ribonucleoside-diphosphate reductase alpha chain: NYR17_08195; ribonucleoside-diphosphate reductase beta chain: NYR17_08190.
Step 6: dCDP <=> dCTP. ATP + dCDP <=> ADP + dCTP (R02326, EC 2.7.4.6). Catalysed by nucleoside-diphosphate kinase: NYR17_07030.
Step 7: New starting compound: UDP <=> dUDP. dUDP + Thioredoxin disulfide + H2O <=> Thioredoxin + UDP (R02018, EC 1.17.4.1). Catalysed by ribonucleoside-diphosphate reductase alpha chain: NYR17_08195; ribonucleoside-diphosphate reductase beta chain: NYR17_08190.
Step 8: dUDP <=> dUTP. ATP + dUDP <=> ADP + dUTP (R02331, EC 2.7.4.6). Catalysed by nucleoside-diphosphate kinase: NYR17_07030.

## Gluconeogenesis, oxaloacetate => fructose-6P (module M00003, complete in this genome)
Step 1: Oxaloacetate <=> Phosphoenolpyruvate. ATP + Oxaloacetate <=> ADP + Phosphoenolpyruvate + CO2 (R00341, EC 4.1.1.49). Catalysed by phosphoenolpyruvate carboxykinase (ATP): pckA (NYR17_09370).
Step 2: Phosphoenolpyruvate <=> 2-Phospho-D-glycerate. Reaction R00658 (eno), as in step 9 of module M00001.
Step 3: 2-Phospho-D-glycerate <=> 3-Phospho-D-glycerate. Reaction R01518 (gpmI), as in step 8 of module M00001.
Step 4: 3-Phospho-D-glycerate <=> 3-Phospho-D-glyceroyl phosphate. Reaction R01512 (NYR17_00680), as in step 7 of module M00001.
Step 5: 3-Phospho-D-glyceroyl phosphate <=> D-Glyceraldehyde 3-phosphate. Reaction R01061 (gap), as in step 6 of module M00001.
Step 6: D-Glyceraldehyde 3-phosphate <=> Glycerone phosphate. Reaction R01015 (tpiA), as in step 5 of module M00001.
Step 7: Glycerone phosphate + D-Glyceraldehyde 3-phosphate <=> D-Fructose 1,6-bisphosphate. Reaction R01068 (fbaA), as in step 4 of module M00001.
Step 8: D-Fructose 1,6-bisphosphate <=> D-Fructose 6-phosphate. D-Fructose 1,6-bisphosphate + H2O <=> D-Fructose 6-phosphate + Orthophosphate (R00762, EC 3.1.3.11). Catalysed by fructose-1,6-bisphosphatase I: fbp (NYR17_07520).

## Tryptophan biosynthesis, chorismate => tryptophan (module M00023, complete in this genome)
Step 1: Chorismate <=> Anthranilate. Chorismate + Ammonia <=> Anthranilate + Pyruvate + H2O (R00985, EC 4.1.3.27). Catalysed by anthranilate synthase component I: NYR17_05990; anthranilate synthase component II: NYR17_05985. Alternatively: Chorismate + L-Glutamine <=> Anthranilate + Pyruvate + L-Glutamate (R00986, EC 4.1.3.27). Catalysed by anthranilate synthase component I: NYR17_05990; anthranilate synthase component II: NYR17_05985.
Step 2: Anthranilate <=> N-(5-Phospho-D-ribosyl)anthranilate. N-(5-Phospho-D-ribosyl)anthranilate + Diphosphate <=> Anthranilate + 5-Phospho-alpha-D-ribose 1-diphosphate (R01073, EC 2.4.2.18). Catalysed by anthranilate phosphoribosyltransferase: trpD (NYR17_05980).
Step 3: N-(5-Phospho-D-ribosyl)anthranilate <=> 1-(2-Carboxyphenylamino)-1-deoxy-D-ribulose 5-phosphate (R03509, EC 5.3.1.24). Catalysed by phosphoribosylanthranilate isomerase: NYR17_05970.
Step 4: 1-(2-Carboxyphenylamino)-1-deoxy-D-ribulose 5-phosphate <=> Indoleglycerol phosphate. 1-(2-Carboxyphenylamino)-1-deoxy-D-ribulose 5-phosphate <=> Indoleglycerol phosphate + CO2 + H2O (R03508, EC 4.1.1.48). Catalysed by indole-3-glycerol phosphate synthase: trpC (NYR17_05975).
Step 5: Indoleglycerol phosphate <=> L-Tryptophan. L-Serine + Indoleglycerol phosphate <=> L-Tryptophan + D-Glyceraldehyde 3-phosphate + H2O (R02722, EC 4.2.1.20). Catalysed by tryptophan synthase alpha chain: trpA (NYR17_05945); tryptophan synthase beta chain: trpB (NYR17_05955).

## Guanine ribonucleotide biosynthesis, IMP => GDP,GTP (module M00050, complete in this genome)
Step 1: IMP <=> Xanthosine 5'-phosphate. IMP + NAD+ + H2O <=> Xanthosine 5'-phosphate + NADH + H+ (R01130, EC 1.1.1.205). Catalysed by IMP dehydrogenase: guaB (NYR17_02260).
Step 2: Xanthosine 5'-phosphate <=> GMP. ATP + Xanthosine 5'-phosphate + Ammonia <=> AMP + Diphosphate + GMP (R01230, EC 6.3.5.2). Catalysed by GMP synthase (glutamine-hydrolysing): guaA (NYR17_05385). Alternatively: ATP + Xanthosine 5'-phosphate + L-Glutamine + H2O <=> AMP + Diphosphate + GMP + L-Glutamate (R01231, EC 6.3.5.2). Catalysed by GMP synthase (glutamine-hydrolysing): guaA.
Step 3: GMP <=> GDP. ATP + GMP <=> ADP + GDP (R00332, EC 2.7.4.8). Catalysed by guanylate kinase: gmk (NYR17_08225).
Step 4: GDP <=> GTP. ATP + GDP <=> ADP + GTP (R00330, EC 2.7.4.6). Catalysed by nucleoside-diphosphate kinase: NYR17_07030.

## Pyrimidine ribonucleotide biosynthesis, UMP => UDP/UTP,CDP/CTP (module M00052, complete in this genome)
Step 1: UMP <=> UDP. ATP + UMP <=> ADP + UDP (R00158, EC 2.7.4.22). Catalysed by uridylate kinase: pyrH (NYR17_05535).
Step 2: UDP <=> UTP. ATP + UDP <=> ADP + UTP (R00156, EC 2.7.4.6). Catalysed by nucleoside-diphosphate kinase: NYR17_07030.
Step 3: UTP <=> CTP. ATP + UTP + Ammonia <=> ADP + Orthophosphate + CTP (R00571, EC 6.3.4.2). Catalysed by CTP synthase: NYR17_07565. Alternatively: ATP + UTP + L-Glutamine + H2O <=> ADP + Orthophosphate + CTP + L-Glutamate (R00573, EC 6.3.4.2). Catalysed by CTP synthase: NYR17_07565.
Step 4: CTP <=> CDP. ATP + CDP <=> ADP + CTP (R00570, EC 2.7.4.6). Catalysed by nucleoside-diphosphate kinase: NYR17_07030.

## Pentose phosphate pathway, non-oxidative phase, fructose-6P => ribose-5P (module M00007, complete in this genome)
Step 1: D-Fructose 6-phosphate + D-Glyceraldehyde 3-phosphate <=> D-Erythrose 4-phosphate + D-Xylulose 5-phosphate (R01067, EC 2.2.1.1). Catalysed by transketolase: NYR17_04690, NYR17_04720.
Step 2: D-Erythrose 4-phosphate + D-Fructose 6-phosphate <=> Sedoheptulose 7-phosphate + D-Glyceraldehyde 3-phosphate. Sedoheptulose 7-phosphate + D-Glyceraldehyde 3-phosphate <=> D-Erythrose 4-phosphate + D-Fructose 6-phosphate (R08575, EC 2.2.1.2). Catalysed by transaldolase: fsa (NYR17_06215).
Step 3: Sedoheptulose 7-phosphate + D-Glyceraldehyde 3-phosphate <=> D-Ribose 5-phosphate + D-Xylulose 5-phosphate (R01641, EC 2.2.1.1). Catalysed by transketolase: NYR17_04690, NYR17_04720.
Step 4: D-Xylulose 5-phosphate <=> D-Ribulose 5-phosphate. D-Ribulose 5-phosphate <=> D-Xylulose 5-phosphate (R01529, EC 5.1.3.1). Catalysed by ribulose-phosphate 3-epimerase: rpe (NYR17_07085).
Step 5: D-Ribulose 5-phosphate <=> D-Ribose 5-phosphate. D-Ribose 5-phosphate <=> D-Ribulose 5-phosphate (R01056, EC 5.3.1.6). Catalysed by ribose 5-phosphate isomerase B: rpiB (NYR17_00465).

## Coenzyme A biosynthesis, pantothenate => CoA (module M00120, complete in this genome)
Step 1: Pantothenate <=> D-4'-Phosphopantothenate. ATP + Pantothenate <=> ADP + D-4'-Phosphopantothenate (R03018, EC 2.7.1.33). Catalysed by type III pantothenate kinase: NYR17_01710.
Step 2: D-4'-Phosphopantothenate <=> (R)-4'-Phosphopantothenoyl-L-cysteine. CTP + D-4'-Phosphopantothenate + L-Cysteine <=> CMP + Diphosphate + (R)-4'-Phosphopantothenoyl-L-cysteine (R04231, EC 6.3.2.5). Catalysed by phosphopantothenoylcysteine decarboxylase / phosphopantothenate---cysteine ligase: coaBC (NYR17_02310).
Step 3: (R)-4'-Phosphopantothenoyl-L-cysteine <=> Pantetheine 4'-phosphate. (R)-4'-Phosphopantothenoyl-L-cysteine <=> Pantetheine 4'-phosphate + CO2 (R03269, EC 4.1.1.36). Catalysed by phosphopantothenoylcysteine decarboxylase / phosphopantothenate---cysteine ligase: coaBC.
Step 4: Pantetheine 4'-phosphate <=> Dephospho-CoA. ATP + Pantetheine 4'-phosphate <=> Diphosphate + Dephospho-CoA (R03035, EC 2.7.7.3). Catalysed by pantetheine-phosphate adenylyltransferase: coaD (NYR17_08315).
Step 5: Dephospho-CoA <=> CoA. ATP + Dephospho-CoA <=> ADP + CoA (R00130, EC 2.7.1.24). Catalysed by dephospho-CoA kinase: coaE (NYR17_02965).

## Adenine ribonucleotide biosynthesis, IMP => ADP,ATP (module M00049, complete in this genome)
Step 1: IMP <=> N6-(1,2-Dicarboxyethyl)-AMP. GTP + IMP + L-Aspartate <=> GDP + Orthophosphate + N6-(1,2-Dicarboxyethyl)-AMP (R01135, EC 6.3.4.4). Catalysed by adenylosuccinate synthase: NYR17_06700.
Step 2: N6-(1,2-Dicarboxyethyl)-AMP <=> AMP. N6-(1,2-Dicarboxyethyl)-AMP <=> Fumarate + AMP (R01083, EC 4.3.2.2). Catalysed by adenylosuccinate lyase: purB.
Step 3: AMP <=> ADP. ATP + AMP <=> 2 ADP (R00127, EC 2.7.4.3). Catalysed by adenylate kinase: NYR17_07095.
Step 4: ADP <=> ATP. ATP + NDP <=> ADP + Nucleoside triphosphate (R00331, EC 2.7.4.6). Catalysed by nucleoside-diphosphate kinase: NYR17_07030.

## CMP-KDO biosynthesis, ribulose-5P => CMP-KDO (module M00063, complete in this genome)
Step 1: D-Ribulose 5-phosphate <=> D-Arabinose 5-phosphate. D-Arabinose 5-phosphate <=> D-Ribulose 5-phosphate (R01530, EC 5.3.1.13). Catalysed by arabinose-5-phosphate isomerase: NYR17_06185.
Step 2: D-Arabinose 5-phosphate <=> 3-Deoxy-D-manno-octulosonate 8-phosphate. 3-Deoxy-D-manno-octulosonate 8-phosphate + Orthophosphate <=> Phosphoenolpyruvate + D-Arabinose 5-phosphate + H2O (R03254, EC 2.5.1.55). Catalysed by 2-dehydro-3-deoxyphosphooctonate aldolase (KDO 8-P synthase): kdsA (NYR17_07025).
Step 3: 3-Deoxy-D-manno-octulosonate 8-phosphate <=> 3-Deoxy-D-manno-octulosonate. 3-Deoxy-D-manno-octulosonate 8-phosphate + H2O <=> 3-Deoxy-D-manno-octulosonate + Orthophosphate (R03350, EC 3.1.3.45). Catalysed by 3-deoxy-D-manno-octulosonate 8-phosphate phosphatase (KDO 8-P phosphatase): NYR17_00250.
